Vitamin B2 metabolism in Bifidobacterium longum subsp longum 1 6B
Subsystem of AGORA2 Bifidobacterium longum subsp longum 1 6B, a genome-scale metabolic model of Bifidobacterium longum subsp longum 1 6B, version 2.01. It holds 5 reactions and 6 genes.

- 4 Fe2+ + 4 proton + O2 -> 4 Fe3+ + 2 Water in the cytosol. Ferroxidase (EC 1.16.3.1), encoded by HMPREF1313_RS00295. MetaNetX MNXR2250.
- ATP + GTP -> AMP + Guanosine 3-diphosphate 5-triphosphate + proton in the cytosol. GTP diphosphokinase (EC 2.7.6.5), encoded by HMPREF1313_RS04330 or HMPREF1313_RS02950. MetaNetX MNXR69192.
- Water + NMN -> hydrogenphosphate + N-Ribosylnicotinamide in the cytosol. 5-Nucleotidase (dTMP) (EC 3.1.3.35, 3.1.3.5, 3.1.3.89), encoded by HMPREF1313_RS0111605 or HMPREF1313_RS06570. MetaNetX MNXR15016.
- ATP + Riboflavin -> ADP + FMN + proton in the cytosol. Riboflavin Kinase (EC 2.7.1.26), encoded by 1161744.3.511_17_19.peg. KEGG R00549; MetaNetX MNXR103429.
- ATP + FMN + proton -> Flavin adenine dinucleotide oxidized + Diphosphate in the cytosol. FMN Adenylyltransferase (EC 2.7.7.2), encoded by 1161744.3.511_17_19.peg. Rhea 17240; KEGG R00161; MetaNetX MNXR95501.

Genes: HMPREF1313_RS00295, 1161744.3.511_17_19.peg, HMPREF1313_RS04330, HMPREF1313_RS02950, HMPREF1313_RS0111605, HMPREF1313_RS06570